# Methane metabolism - Pseudomonas sp. NC02
KEGG pathway psnc00680
Organism: Pseudomonas sp. NC02 (Prokaryotes > Bacteria > other Gammaproteobacteria > Pseudomonas)
Derived from the reference map by orthology, which does not show that the pathway is active here.
Only part of this genome's gene assignments is listed here.
Class: Metabolism > Energy metabolism

Methane is metabolized principally by methanotrophs and methanogens in the global carbon cycle. Methanotrophs consume methane as the only source of carbon, while methanogens produce methane as a metabolic byproduct. Methylotrophs, which are microorganisms that can obtain energy for growth by oxidizing one-carbon compounds, such as methanol and methane, are situated between methanotrophs and methanogens. Methanogens can obtain energy for growth by converting a limited number of substrates to methane under anaerobic conditions. Three types of methanogenic pathways are known: CO2 to methane, methanol to methane, and acetate to methane. Methanogens use 2-mercaptoethanesulfonate (CoM; coenzyme M) as the terminal methyl carrier in methanogenesis and have four enzymes for CoM biosynthesis. Coenzyme B-Coenzyme M heterodisulfide reductase (Hdr), requiring for the final reaction steps of methanogenic pathway, is divided into two types: cytoplasmic HdrABC in most methanogens and membrane-bound HdrED in Methanosarcina species. In methanotrophs and methyltrophs methane is oxidized to form formaldehyde, which is at the diverging point for further oxidation to CO2 for energy source and assimilation for biosynthesis. There are three pathways that convert formaldehyde to C2 or C3 compounds: serine pathway, ribulose monophosphate pathway, and xylulose monophosphate pathway. The first two pathways are found in prokaryotes and the third is found in yeast. As a special case of methylotrophs, various amines can be used as carbon sources in trimethylamine metabolism.

## Serine biosynthesis, glycerate-3P => serine (module M00020, complete in this genome)
(1) 3-Phospho-D-glycerate => 3-Phosphonooxypyruvate. 3-Phospho-D-glycerate + NAD+ <=> 3-Phosphonooxypyruvate + NADH + H+ (R01513, EC 1.1.1.95). Catalysed by D-3-phosphoglycerate dehydrogenase / 2-oxoglutarate reductase: C0058_30900.
(2) 3-Phosphonooxypyruvate => O-Phospho-L-serine. O-Phospho-L-serine + 2-Oxoglutarate <=> 3-Phosphonooxypyruvate + L-Glutamate (R04173, EC 2.6.1.52). Catalysed by phosphoserine aminotransferase: C0058_09185.
(3) O-Phospho-L-serine => L-Serine. O-Phospho-L-serine + H2O <=> L-Serine + Orthophosphate (R00582, EC 3.1.3.3). Catalysed by phosphoserine phosphatase: serB (C0058_02525); phosphoserine / homoserine phosphotransferase: thrH (C0058_08170).

## Formaldehyde assimilation, serine pathway (module M00346, partly present)
(1) Glycine => L-Serine. 5,10-Methylenetetrahydrofolate + Glycine + H2O <=> Tetrahydrofolate + L-Serine (R00945, EC 2.1.2.1). Catalysed by glycine hydroxymethyltransferase: glyA (C0058_26630), glyA (C0058_28145), glyA (C0058_29990).
(2) L-Serine => Hydroxypyruvate. Reaction R00588.
(3) Hydroxypyruvate => D-Glycerate. D-Glycerate + NAD+ <=> Hydroxypyruvate + NADH + H+ (R01388, EC 1.1.1.29). Catalysed by glycerate dehydrogenase: C0058_27245.
(4) D-Glycerate => 2-Phospho-D-glycerate. D-Glycerate + ATP <=> 2-Phospho-D-glycerate + ADP (R08572, EC 2.7.1.165). Catalysed by glycerate 2-kinase: C0058_23300.
(5) 2-Phospho-D-glycerate <=> Phosphoenolpyruvate. 2-Phospho-D-glycerate <=> Phosphoenolpyruvate + H2O (R00658, EC 4.2.1.11). Catalysed by enolase 1/2/3: C0058_06330.
(6) Phosphoenolpyruvate => Oxaloacetate. Orthophosphate + Oxaloacetate <=> H2O + Phosphoenolpyruvate + CO2 (R00345, EC 4.1.1.31). Catalysed by phosphoenolpyruvate carboxylase: C0058_06060.
(7) Oxaloacetate => (S)-Malate. Reaction R00342.
(8) (S)-Malate => L-Malyl-CoA. Reaction R01256.
(9) L-Malyl-CoA => Glyoxylate. Reaction R00473.
(10) Glyoxylate => Glycine. Reaction R00588.

## Formaldehyde assimilation, xylulose monophosphate pathway (module M00344, partly present)
(1) Formaldehyde => Glycerone. Reaction R01440.
(2) Glycerone => Glycerone phosphate. Reaction R01011.
(3) Glycerone phosphate <=> D-Fructose 1,6-bisphosphate. D-Fructose 1,6-bisphosphate <=> Glycerone phosphate + D-Glyceraldehyde 3-phosphate (R01068, EC 4.1.2.13). Catalysed by fructose-bisphosphate aldolase, class II: fba (C0058_30250).
(4) D-Fructose 1,6-bisphosphate => D-Fructose 6-phosphate. D-Fructose 1,6-bisphosphate + H2O <=> D-Fructose 6-phosphate + Orthophosphate (R00762, EC 3.1.3.11). Catalysed by fructose-1,6-bisphosphatase I: C0058_01770.

## Further reactions
  Acetyl phosphate <=> Acetyl-CoA. Acetyl-CoA + Orthophosphate <=> CoA + Acetyl phosphate (R00230, EC 2.3.1.8). Catalysed by phosphate acetyltransferase: C0058_04790.
  Acetate <=> Acetyl-CoA. ATP + Acetate + CoA <=> AMP + Diphosphate + Acetyl-CoA (R00235, EC 6.2.1.1). Catalysed by acetyl-CoA synthetase: acs (C0058_04095), C0058_16015, acs (C0058_24590).
  L-Serine => 5,10-Methylenetetrahydromethanopterin. L-Serine + 5,6,7,8-Tetrahydromethanopterin <=> 5,10-Methylenetetrahydromethanopterin + Glycine + H2O (R09099, EC 2.1.2.1). Catalysed by glycine hydroxymethyltransferase: glyA.
  2-Phospho-D-glycerate <=> 3-Phospho-D-glycerate (R01518, EC 5.4.2.12). Catalysed by 2,3-bisphosphoglycerate-independent phosphoglycerate mutase: C0058_01680.
  Pyruvate => Phosphoenolpyruvate. ATP + Pyruvate + H2O <=> AMP + Phosphoenolpyruvate + Orthophosphate (R00199, EC 2.7.9.2). Catalysed by pyruvate, water dikinase: C0058_08280.
  Methylamine => Formaldehyde. Methylamine + H2O + 2 Amicyanin <=> Formaldehyde + Ammonia + 2 Reduced amicyanin + 2 H+ (R00606, EC 1.4.9.1). Catalysed by methylamine dehydrogenase light chain: C0058_12620; methylamine dehydrogenase heavy chain: C0058_12635.
  Formaldehyde => Formate. Formaldehyde + NAD+ + H2O <=> Formate + NADH + H+ (R00604, EC 1.2.1.46). Catalysed by glutathione-independent formaldehyde dehydrogenase: fdhA (C0058_29955).
  S-(Hydroxymethyl)glutathione => S-Formylglutathione. S-(Hydroxymethyl)glutathione + NAD+ <=> S-Formylglutathione + NADH + H+ (R06983, EC 1.1.1.284). Catalysed by S-(hydroxymethyl)glutathione dehydrogenase / alcohol dehydrogenase: C0058_06355.
  S-Formylglutathione => Formate. S-Formylglutathione + H2O <=> Formate + Glutathione (R00527, EC 3.1.2.12). Catalysed by S-formylglutathione hydrolase: fghA (C0058_06360).
  5,6,7,8-Tetrahydromethanopterin + Formaldehyde => 5,10-Methylenetetrahydromethanopterin. 5,6,7,8-Tetrahydromethanopterin + Formaldehyde <=> 5,10-Methylenetetrahydromethanopterin + H2O (R08058, EC 4.2.1.147). Catalysed by 5,6,7,8-tetrahydromethanopterin hydro-lyase: fae (C0058_17945).

## Modules complete in this genome
  Serine biosynthesis, glycerate-3P => serine (M00020)
